GEM-MIT1002_RAST_SEED_model (C-CoMP-STC/GEM-mit1002), a genome-scale metabolic model of Alteromonas macleodii: subsystems with one or two reactions
The model file names no subsystems; reactions are grouped by the subsystem or pathway that their identifiers have in BiGG, VMH, KEGG or MetaCyc, so a group may be only a fragment of its pathway.

- Glycerol-3-phosphate + Ubiquinone-8 => Glycerone-phosphate + Ubiquinol-8 in the cytosol_0. sn glycerol 3 phosphate ubiquinone 8 oxidoreductase (EC 1.1.5.3, 1.1.99.5), encoded by MIT1002_00200.
- Glycerol-3-phosphate + 2-Demethylmenaquinone 8 => Glycerone-phosphate + 2-Demethylmenaquinol 8 in the cytosol_0. anaerobic glycerol 3 phosphate dehydrogenase (EC 1.1.5.3, 1.1.99.5), encoded by MIT1002_00200.
Subsystem: glycerol-3-phosphate to cytochrome bo oxidase electron transfer

- Glycerol [cytosol_0] <=> Glycerol [extracellular_0]. glycerol transport in/out via diffusion reversible, encoded by MIT1002_03264.
Subsystem: glycerol degradation I

- Sedoheptulose 1,7-bisphosphate <=> Glycerone-phosphate + D-Erythrose4-phosphate in the cytosol_0. Sedoheptulose 1,7-bisphosphate D-glyceraldehyde-3-phosphate-lyase (EC 4.1.2.-, 4.1.2.13), encoded by MIT1002_00864 or MIT1002_02533.
- D-fructose-6-phosphate + Glyceraldehyde3-phosphate <=> D-Xylulose5-phosphate + D-Erythrose4-phosphate in the cytosol_0. D Fructose 6 phosphate D glyceraldehyde 3 phosphate glycolaldehyde transferase (EC 2.2.1.1), encoded by MIT1002_00861.
Subsystem: Carbon fixation in photosynthetic organisms

- D-Glucose [extracellular_0] + H+ [extracellular_0] => D-Glucose [cytosol_0] + H+ [cytosol_0]. D-glucose transport in via proton symport, encoded by MIT1002_03155.
Subsystem: 1,3-propanediol biosynthesis (engineered)

- ADP [cytosol_0] + Phosphate [cytosol_0] + 4 H+ [extracellular_0] <=> H2O [cytosol_0] + ATP [cytosol_0] + 3 H+ [cytosol_0]. F1 ATPase (EC 3.6.3.14, 7.1.2.2), encoded by MIT1002_04120 or MIT1002_04115 or MIT1002_04116 or MIT1002_04114 or MIT1002_04112 or MIT1002_04113.
Subsystem: ATP biosynthesis

- NADH + H+ + Ubiquinone-8 => NAD + Ubiquinol-8 in the cytosol_0. dihydronicotinamide adenine dinucleotide coenzyme Q reductase (EC 1.6.5.2, 1.6.5.3, 1.6.5.9), encoded by MIT1002_03885 or MIT1002_01785.
- Succinate + Ubiquinone-8 => Fumarate + Ubiquinol-8 in the cytosol_0. fumarate reductase complex ie FRD involved in anaerobic respiration repressed in aerobic respiration (EC 1.3.5.1, 1.3.99.1), encoded by MIT1002_01947 or MIT1002_01945 or MIT1002_01946 or MIT1002_01944.
Subsystem: aerobic respiration I (cytochrome c)

- FAD + Succinate + H+ => Fumarate + FADH2 in the cytosol_0. Succinate:(acceptor) oxidoreductase (EC 1.3.99.1), encoded by MIT1002_01944 or MIT1002_01946 or MIT1002_01945 or MIT1002_01947.
- (3S)-Citryl-CoA <=> Acetyl-CoA + Oxaloacetate + H+ in the cytosol_0. 3S citryl CoA oxaloacetate lyase acetyl CoA forming (EC 4.1.3.34), encoded by MIT1002_01736.
Subsystem: Carbon fixation pathways in prokaryotes

- NAD + CoA + 2-Oxoglutarate => NADH + CO2 + Succinyl-CoA in the cytosol_0. 2 Oxoglutarate dehydrogenase complex (EC 1.2.1.M9, 1.2.4.2, 1.8.1.4), encoded by MIT1002_01949 or MIT1002_01948.
Subsystem: superpathway of cytosolic glycolysis (plants), pyruvate dehydrogenase and TCA cycle

- ATP + Sedoheptulose7-phosphate => ADP + H+ + Sedoheptulose 1,7-bisphosphate in the cytosol_0. ATP:Sedoheptulose 7-phosphate 1-phosphotransferase (EC 2.7.1.11), encoded by MIT1002_01991.
Subsystem: sedoheptulose bisphosphate bypass

- NADP + D-glucose-6-phosphate => NADPH + H+ + 6-phospho-D-glucono-1-5-lactone in the cytosol_0. D glucose 6 phosphate NADP plus 1 oxidoreductase (EC 1.1.1.363, 1.1.1.49), encoded by MIT1002_02407.
Subsystem: pentose phosphate pathway (oxidative branch) I

- NAD + (R)-1,2-Propanediol <=> NADH + H+ + D-Lactaldehyde in the cytosol_0. Propane 1 2 diol NAD plus oxidoreductase (EC 1.1.1.77), encoded by MIT1002_01447.
Subsystem: methylglyoxal degradation VI

- H2O + Isochorismate => Pyruvate + 2,3-Dihydroxy-2,3-dihydrobenzoate in the cytosol_0. Isochorismate pyruvate-hydrolase (EC 3.3.2.1), encoded by MIT1002_02554 or MIT1002_02555.
Subsystem: Biosynthesis of siderophore group nonribosomal peptides

- H+ + 6-Oxohexanoate <=> H2O + Cyclohexan-1,2-dione in the cytosol_0. cyclohexane 1 2 dione acylhydrolase decyclizing (EC 3.7.1.11), encoded by MIT1002_01148.
- H2O + O2 + Cyclohexanamine => NH3 + H2O2 + Cyclohexanone in the cytosol_0. Cyclohexylamine:oxygen oxidoreductase (deaminating) (EC 1.4.3.12), encoded by MIT1002_02720.
Subsystem: Caprolactam degradation

- D-Arabinose5-phosphate <=> D-Ribulose5-phosphate in the cytosol_0. D arabinose 5 phosphate aldose ketose isomerase (EC 5.3.1.13), encoded by MIT1002_00832 or MIT1002_02425.
Subsystem: superpathway of (Kdo)2-lipid A biosynthesis

- H2O + PPi => 2 Phosphate + H+ in the cytosol_0. diphosphate phosphohydrolase (EC 3.6.1.1), encoded by MIT1002_00170 or MIT1002_00871.
Subsystem: (aminomethyl)phosphonate degradation

- NAD + GLCN <=> NADH + H+ + 5-Dehydrogluconate in the cytosol_0. D-Gluconate:NAD+ 5-oxidoreductase (EC 1.1.1.69), encoded by MIT1002_01879.
- NADP + GLCN <=> NADPH + H+ + 5-Dehydrogluconate in the cytosol_0. D-Gluconate:NADP+ 5-oxidoreductase (EC 1.1.1.69), encoded by MIT1002_01879.
Subsystem: L-idonate degradation

- cis-2-Chlorodienelactone <=> trans-2-Chlorodienelactone in the cytosol_0. cis 2 Chloro 4 carboxymethylenebut 2 en 1 4 olide cis trans isomerase (EC 5.2.1.10), encoded by MIT1002_02102.
- O2 + 4-Chlorocatechol => H+ + 5-Chloro-2-hydroxymuconic semialdehyde in the cytosol_0. rxn03706 (EC 1.13.11.2), encoded by MIT1002_02094.
Subsystem: Chlorocyclohexane and chlorobenzene degradation

- CTP + Ciliatine => PPi + H+ + CMPciliatine in the cytosol_0. CTP:ethanolamine-phosphate cytidylyltransferase (EC 2.7.7.14), encoded by MIT1002_01854.
- H2O + Fosfonet => Phosphate + Acetate in the cytosol_0. Phosphonoacetate phosphonohydrolase (EC 3.11.1.2), encoded by MIT1002_00739.
Subsystem: Phosphonate and phosphinate metabolism

- H2O + 6-Oxo-2-hydroxycyclohexane-1-carboxyl-CoA <=> H+ + 3-Hydroxypimelyl-CoA in the cytosol_0. rxn03872 (EC 3.1.2.-, 3.7.1.21), encoded by MIT1002_03419.
Subsystem: anaerobic aromatic compound degradation (Thauera aromatica)

- H2O + NAD + beta-Alanopine <=> NADH + Pyruvate + H+ + beta-Alanine in the cytosol_0. N D 1 carboxyethyl beta alanine NAD plus oxidoreductase beta alanine forming (EC 1.5.1.26), encoded by MIT1002_00624.
Subsystem: pyruvate fermentation to opines

- H2O + Lauroyl-CoA => CoA + H+ + ddca in the cytosol_0. lauroyl CoA hydrolase (EC 3.1.2.2), encoded by MIT1002_02017.
Subsystem: sporopollenin precursors biosynthesis

- H2O + Estrone 3-sulfate <=> Sulfate + H+ + Estrone in the cytosol_0. Estrone 3-sulfate sulfohydrolase (EC 3.1.6.1, 3.1.6.2), encoded by MIT1002_03577 or MIT1002_03572.
Subsystem: Steroid hormone biosynthesis

- Pyruvate + L-Aspartate4-semialdehyde => 2 H2O + H+ + Dihydrodipicolinate in the cytosol_0. L Aspartate 4 semialdehyde hydro lyase adding pyruvate and cyclizing (EC 4.2.1.52), encoded by MIT1002_02207 or MIT1002_00172.
Subsystem: L-lysine biosynthesis I

- ATP + Dephospho-CoA => Adenine + 2'-(5''-triphosphoribosyl)-3'-dephospho-CoA in the cytosol_0. ATP 3 dephospho CoA 5 triphosphoribosyltransferase (EC 2.4.2.52, 2.7.8.25), encoded by MIT1002_02893.
Subsystem: citrate lyase activation

- NADH + FMN + 2 H+ => NAD + FMNH2 in the cytosol_0. FMNH2:NAD+ oxidoreductase (EC 1.5.1.-, 1.5.1.29, 1.5.1.39), encoded by MIT1002_03616.
- NADPH + FMN + 2 H+ => NADP + FMNH2 in the cytosol_0. FMNH2:NADP+ oxidoreductase (EC 1.5.1.-, 1.5.1.29, 1.5.1.38), encoded by MIT1002_03616.
Subsystem: Butirosin and neomycin biosynthesis

- Glycerol-3-phosphate + strcoa => CoA + 1-octadecanoyl-sn-glycerol 3-phosphate in the cytosol_0. acyl CoA sn glycerol 3 phosphate 1 O acyltransferase (EC 2.3.1.15), encoded by MIT1002_04039.
Subsystem: superpathway of phospholipid biosynthesis I (bacteria)

- L-Arginine + Glyceraldehyde3-phosphate => Phosphate + H+ + L-N2-(2-Carboxyethyl)arginine in the cytosol_0. rxn03762 (EC 2.5.1.66), encoded by MIT1002_00840.
Subsystem: Clavulanic acid biosynthesis

- S-Adenosyl-L-methionine + Sarcosine <=> S-Adenosyl-homocysteine + H+ + Dimethylglycine in the cytosol_0. S-adenosyl-L-methionine:sarcosine N-methyltransferase (EC 2.1.1.-, 2.1.1.156, 2.1.1.157), encoded by MIT1002_01864.
- S-Adenosyl-L-methionine + Dimethylglycine <=> S-Adenosyl-homocysteine + H+ + BET in the cytosol_0. S-adenosyl-L-methionine:N,N-dimethylglycine N-methyltransferase (EC 2.1.1.-, 2.1.1.157, 2.1.1.161), encoded by MIT1002_01864.
Subsystem: glycine betaine biosynthesis IV (from glycine)

- 2 GSH + 15(S)-HPETE <=> H2O + Oxidized glutathione + 15(S)-HETE in the cytosol_0. Glutathione: 15-HPETE oxidoreductase (EC 1.11.1.9), encoded by MIT1002_02263.
- 2 GSH + 5(S)-HPETE <=> H2O + Oxidized glutathione + 5-HETE in the cytosol_0. Glutathione: 5-HPETE oxidoreductase (EC 1.11.1.9), encoded by MIT1002_02263.
Subsystem: Arachidonic acid metabolism

- O2 + H+ + Quercetin => CO + 2-Protocatechoylphloroglucinolcarboxylate in the cytosol_0. quercetin:oxygen 2,3-oxidoreductase (decyclizing) (EC 1.13.11.24), encoded by MIT1002_02155 or MIT1002_01938.
Subsystem: rutin degradation

- S-Adenosyl-L-methionine + 16-Methoxy-2,3-dihydro-3-hydroxytabersonine <=> S-Adenosyl-homocysteine + H+ + Deacetoxyvindoline in the cytosol_0. S Adenosyl L methionine 16 methoxy 2 3 dihydro 3 hydroxytabersonine N methyltransferase (EC 2.1.1.99), encoded by MIT1002_03694.
Subsystem: Indole alkaloid biosynthesis

- O2 + H2O2 => 2 H+ + 2 O2- in the cytosol_0. Superoxide:superoxide oxidoreductase (EC 1.15.1.1), encoded by MIT1002_01234 or MIT1002_03069.
Subsystem: superoxide radicals degradation

- H2O + GTP => Formate + H+ + 7,8-Dihydroneopterin 3'-triphosphate in the cytosol_0. GTP 7,8-8,9-dihydrolase (EC 3.5.4.16), encoded by MIT1002_03758 or MIT1002_01580 or MIT1002_02946 or MIT1002_03861.
Subsystem: superpathway of chorismate metabolism

- ATP + beta-Alanine + gamma-Glutamylcysteine => ADP + Phosphate + H+ + gamma-L-Glutamyl-L-cysteinyl-beta-alanine in the cytosol_0. gamma-L-Glutamyl-L-cysteine:beta-alanine ligase (ADP-forming) (EC 6.3.2.23), encoded by MIT1002_02062.
Subsystem: homoglutathione biosynthesis

- S-Adenosyl-L-methionine + Apigenin <=> S-Adenosyl-homocysteine + H+ + Acacetin in the cytosol_0. S Adenosyl L methionine 5 7 4 trihydroxyflavone 4 O methyltransferase (EC 2.1.1.75), encoded by MIT1002_02688.
Subsystem: Flavone and flavonol biosynthesis

- O2 + 3-Vinylcatechol => H+ + 2-Hydroxy-6-oxoocta-2,4,7-trienoate in the cytosol_0. rxn03704 (EC 1.13.11.2), encoded by MIT1002_02094.
Subsystem: Styrene degradation

- Isopentenyldiphosphate + Farnesyldiphosphate => PPi + H+ + trans,trans,cis-Geranylgeranyl diphosphate in the cytosol_0. Farnesyl diphosphate Isopentenyl diphosphate farnesyl cistransferase (EC 2.5.1.-), encoded by MIT1002_01008.
Subsystem: rubber biosynthesis

- DMAPP + Leachianone G => PPi + H+ + Sophoraflavanone G in the cytosol_0. dimethylallyl-diphosphate:leachianone-G 2''-dimethylallyltransferase (EC 2.5.1.71), encoded by MIT1002_03789.
Subsystem: sophoraflavanone G biosynthesis

- H2O + Deisopropylatrazine <=> H+ + Cl- + Deisopropylhydroxyatrazine in the cytosol_0. rxn06935 (EC 3.8.1.-), encoded by MIT1002_01719.
- H2O + Biuret <=> NH3 + Allophanate in the cytosol_0. biuret amidohydrolase (EC 3.5.1.84), encoded by MIT1002_00020.
Subsystem: Atrazine degradation

- Phosphoenolpyruvate + Glycerone <=> Pyruvate + Glycerone-phosphate in the cytosol_0. Phosphoenolpyruvate:glycerone phosphotransferase (EC 2.7.1.121), encoded by MIT1002_00823.
Subsystem: glycerol degradation V

- NADP + S-(Hydroxymethyl)glutathione <=> NADPH + H+ + S-Formylglutathione in the cytosol_0. S-(hydroxymethyl)glutathione:NADP+ oxidoreductase (EC 1.1.1.284), encoded by MIT1002_03089.
Subsystem: formaldehyde oxidation II (glutathione-dependent)

- Isopentenyldiphosphate + DMAPP => PPi + H+ + Neryl diphosphate in the cytosol_0. Dimethylallyl diphosphate isopentenyl diphosphate dimethylallylcistransferase (EC 2.5.1.28), encoded by MIT1002_01008.
Subsystem: trichome monoterpenes biosynthesis

- NAD + 6-Phospho-D-gluconate => NADH + CO2 + D-Ribulose5-phosphate in the cytosol_0. rxn11040 (EC 1.1.1.343, 1.1.1.44), encoded by MIT1002_02397.
Subsystem: heterolactic fermentation

- CTP + N-Methylethanolamine phosphate => PPi + CDP-N-methylethanolamine in the cytosol_0. CTP:N-methylethanolamine-phosphate cytidylyltransferase (EC 2.7.7.57), encoded by MIT1002_00631.
Subsystem: superpathway of phospholipid biosynthesis II (plants)

- ATP + NH3 + 4-Methylene-L-glutamate => PPi + AMP + 2 H+ + 4-Methylene-L-glutamine in the cytosol_0. 4-Methylene-L-glutamate:ammonia ligase (AMP-forming) (EC 6.3.1.7), encoded by MIT1002_03695.
Subsystem: C5-Branched dibasic acid metabolism

- D-Lactate + Ubiquinone-8 => Pyruvate + Ubiquinol-8 in the cytosol_0. D-lactate dehydrogenase (EC 1.1.-.-, 1.1.2.4, 1.1.5.-), encoded by MIT1002_03331 or MIT1002_01974 or MIT1002_02672.
Subsystem: superpathway of methylglyoxal degradation

- L-Methionine <=> MTTL + 2-Aminobut-2-enoate in the cytosol_0. L-methionine methanethiol-lyase (EC 4.4.1.11), encoded by MIT1002_03102.
Subsystem: L-methionine degradation II

- H2O + 3-Ketolactose <=> beta-D-Glucose + 3-Keto-beta-D-galactose in the cytosol_0. 3-Ketolactose galactohydrolase (EC 3.2.1.23), encoded by MIT1002_00232.
Subsystem: lactose degradation II

- NAD + (Hydroxymethylphenyl)succinyl-CoA <=> NADH + H+ + Benzoylsuccinyl-CoA in the cytosol_0. (3S)-3-Hydroxyacyl-CoA:NAD+ oxidoreductase (EC 1.1.1.35), encoded by MIT1002_01862.
Subsystem: Toluene degradation

- Violaxanthin <=> Neoxanthin in the cytosol_0. violaxanthin-neoxanthin isomerase (epoxide-opening) (EC 5.3.99.9), encoded by MIT1002_00378.
- 9'-cis-Neoxanthin <=> 9-cis-Violaxanthin in the cytosol_0. violaxanthin neoxanthin isomerase epoxide opening (EC 5.3.99.9), encoded by MIT1002_00378.
Subsystem: Carotenoid biosynthesis

- Isopentenyldiphosphate + Geranylgeranyl diphosphate => PPi + H+ + pendp in the cytosol_0. geranylgeranyl diphosphate isopentenyl diphosphate transtransferase (EC 2.5.1.81), encoded by MIT1002_00579.
Subsystem: ophiobolin F biosynthesis

- Carnitinyl-CoA <=> H2O + crotonobetainyl-CoA in the cytosol_0. Carnityl-CoA dehydratse (EC 4.2.1.-, 4.2.1.149), encoded by MIT1002_01313 or MIT1002_01979 or MIT1002_02567.
Subsystem: L-carnitine degradation I

- NADH + H+ + Chloral hydrate <=> H2O + NAD + Trichloroethanol in the cytosol_0. Trichloroethanol:NAD+ oxidoreductase (EC 1.1.1.1), encoded by MIT1002_03255 or MIT1002_01447 or MIT1002_00371 or MIT1002_02315 or MIT1002_00636.
Subsystem: Metabolism of xenobiotics by cytochrome P450

- CMP-N-acetylneuraminate + GM3 <=> CMP + H+ + GD3 in the cytosol_0. CMP N acetylneuraminate alpha N acetylneuraminyl 2 3 beta D galactoside alpha 2 8 N acetylneuraminyltransferase (EC 2.4.99.8), encoded by MIT1002_02692.
- H2O + GM1 <=> Galactose + GM2 in the cytosol_0. D Galactosyl N acetyl D galactosaminyl N acetylneuraminyl D galactosyl D glucosylceramide galactohydrolase (EC 3.2.1.23), encoded by MIT1002_00232.
Subsystem: Glycosphingolipid biosynthesis - ganglio series

- Homocysteine + S-Methyl-L-methionine <=> 2 L-Methionine + H+ in the cytosol_0. S methylmethionine homocysteine transmethylase (EC 2.1.1.10), encoded by MIT1002_03772 or MIT1002_03857.
Subsystem: L-methionine salvage from L-homocysteine

- ATP + DMAPP => PPi + H+ + Isopentenyl-ATP in the cytosol_0. 2-Isopentenyl-diphosphate:ATP delta2-isopentenyltransferase (EC 2.5.1.-, 2.5.1.112), encoded by MIT1002_01866.
- ADP + DMAPP => PPi + H+ + Isopentenyl-ADP in the cytosol_0. 2-Isopentenyl-diphosphate:ADP delta2-isopentenyltransferase (EC 2.5.1.-, 2.5.1.112), encoded by MIT1002_01866.
Subsystem: Zeatin biosynthesis

- ATP + CoA + ocdca => PPi + AMP + H+ + strcoa in the cytosol_0. acyl coenzyme A ligase (EC 6.2.1.3), encoded by MIT1002_02588 or MIT1002_02539 or MIT1002_03360 or MIT1002_00801 or MIT1002_00765 or MIT1002_02540 or MIT1002_02363.
- ATP + CoA + Myristic acid => PPi + AMP + H+ + Myristoyl-CoA in the cytosol_0. acyl coenzyme A ligase (EC 6.2.1.3), encoded by MIT1002_02588 or MIT1002_02539 or MIT1002_00801 or MIT1002_03360 or MIT1002_00765 or MIT1002_02540 or MIT1002_02363.
Subsystem: long-chain fatty acid activation

- NADPH + H+ + N2-Acetyl-L-aminoadipyl-delta-phosphate => NADP + Phosphate + N2-Acetyl-L-aminoadipate semialdehyde in the cytosol_0. rxn04658 (EC 1.2.1.-), encoded by MIT1002_01352 or MIT1002_02531.
Subsystem: L-lysine biosynthesis V

- FADH2 + Methacrylyl-CoA => FAD + H+ + Isobutyryl-CoA in the cytosol_0. isobutyryl CoA dehydrogenase (EC 1.3.8.-), encoded by MIT1002_00722 or MIT1002_00086 or MIT1002_01752 or MIT1002_01669 or MIT1002_02276 or MIT1002_02919 or MIT1002_02317 or MIT1002_02885 or MIT1002_01978.
Subsystem: L-valine degradation I

- Farnesyldiphosphate => PPi + H+ + alpha-Farnesene in the cytosol_0. 2E 6E farnesyl diphosphate lyase 3E 6E alpha farnesene forming (EC 4.2.3.46), encoded by MIT1002_01229.
Subsystem: Sesquiterpenoid and triterpenoid biosynthesis

- ATP + Decanoate + ACP => PPi + AMP + H+ + Decanoyl-ACP in the cytosol_0. acyl-[acyl-carrier-protein] synthetase  (n-C10:0) (EC 6.2.1.20), encoded by MIT1002_01734 or MIT1002_02267 or MIT1002_02752 or MIT1002_02064.
Subsystem: 9-decynoate biosynthesis

- 2 H2O + ATP + CO2 + Acetone => 2 Phosphate + AMP + 4 H+ + Acetoacetate in the cytosol_0. acetone:carbon-dioxide ligase (AMP-forming) (EC 6.4.1.6), encoded by MIT1002_01924.
Subsystem: acetone degradation II (to acetoacetate)

- HCN + Mercaptopyruvate <=> Pyruvate + H+ + Thiocyanate in the cytosol_0. 3-mercaptopyruvate:cyanide sulfurtransferase (EC 2.8.1.2), encoded by MIT1002_01379.
Subsystem: L-cysteine degradation III

- H2O + Geranyldiphosphate => PPi + H+ + Linalool in the cytosol_0. geranyl-diphosphate diphosphate-lyase [(3R)-linalool-forming] (EC 4.2.3.26), encoded by MIT1002_01877 or MIT1002_00472.
Subsystem: Monoterpenoid biosynthesis

- ATP + CoA + Propionate => PPi + AMP + H+ + Propionyl-CoA in the cytosol_0. Propanoate:CoA ligase (AMP-forming) (EC 6.2.1.1, 6.2.1.17), encoded by MIT1002_01463.
Subsystem: beta-alanine biosynthesis II

- D-Glucose + D-Fructose <=> Gluconolactone + Sorbitol in the cytosol_0. D-Glucose:D-fructose oxidoreductase (EC 1.1.99.28), encoded by MIT1002_03250.
Subsystem: sorbitol biosynthesis II

- 3 S-Adenosyl-L-methionine <=> 4 H+ + 3 5-Methylthioadenosine + Nicotianamine in the cytosol_0. S adenosyl L methionine S adenosyl L methionine 3 amino 3 carboxypropyltransferase (EC 2.5.1.43), encoded by MIT1002_01201 or MIT1002_02237.
Subsystem: 2'-deoxymugineic acid phytosiderophore biosynthesis

- H2O2 + 2-Oxo-6-aminocaproate => H2O + CO2 + 5-Aminopentanoate in the cytosol_0. RXN-8243, encoded by unknown gene.
Subsystem: L-lysine degradation VII

- 2 Fe2+ + H+ + NAD <=> 2 fe3 + NADH in the cytosol_0. Fe2 plus NAD plus oxidoreductase (EC 1.16.1.7), encoded by unknown gene.
Subsystem: iron reduction and absorption